One subsystem of Path2Models BMID000000141252, a genome-scale metabolic model of Clostridium novyi (strain NT): 12 reactions and 22 genes.
The model assigns no subsystems; reactions are grouped by the KEGG pathway of their KEGG reaction, so a group may be only a fragment of its pathway. Arrows are two-way because the pipeline did not curate directions.

- H(+) + NADH(2-) + propanal <=> propan-1-ol + NAD(+) in the intracellular. Propane-1,3-diol:NAD+ 1-oxidoreductase (EC 1.1.1.1, 1.1.1.202), encoded by NT01CX_RS01745 [NT01CX_1219].
- H(+) + NADH(2-) + 2-oxobutanoate <=> 2-hydroxybutyrate + NAD(+) in the intracellular. 2-Hydroxybutyrate:NAD+ oxidoreductase (EC 1.1.1.27), encoded by NT01CX_RS08855 [NT01CX_0236].
- methylglyoxal + phosphate <=> glycerone phosphate in the intracellular. glycerone-phosphate phosphate-lyase (methylglyoxal-forming) (EC 4.2.3.3), encoded by mgsA [NT01CX_1696] or MetaCyc_GH98_828_MONOMER.
- H(+) + malonyl-CoA(5-) + ADP + phosphate <=> acetyl-CoA(4-) + ATP + bicarbonate in the intracellular. Acetyl-CoA:carbon-dioxide ligase (ADP-forming) (EC 6.4.1.2), encoded by accB [NT01CX_0927] or NT01CX_RS00315 [NT01CX_0929] or accD [NT01CX_0930] or NT01CX_RS00325 [NT01CX_0931].
- CoA + acetoacetyl-CoA(4-) <=> 2 acetyl-CoA(4-) in the intracellular. Acetyl-CoA:acetyl-CoA C-acetyltransferase (EC 2.3.1.16, 2.3.1.9), encoded by NT01CX_RS10320 [NT01CX_0538] or NT01CX_RS10635 [NT01CX_0603].
- acetate + propionyl-CoA(4-) <=> acetyl-CoA(4-) + propionate in the intracellular. Acetyl-CoA:propanoate CoA-transferase (EC 2.8.3.1), encoded by NT01CX_RS07385 [NT01CX_2372].
- acetoacetate + acetyl-CoA(4-) <=> acetoacetyl-CoA(4-) + acetate in the intracellular. Acetoacetyl-CoA:acetate CoA-transferase (EC 2.8.3.8), encoded by NT01CX_RS09040 [NT01CX_0278].
- ATP + propionate <=> propanoyl phosphate + ADP in the intracellular. ATP:propanoate phosphotransferase (EC 2.7.2.1, 2.7.2.15), encoded by NT01CX_RS06650 [NT01CX_2224].
- CoA + propanoyl phosphate <=> propionyl-CoA(4-) + phosphate in the intracellular. propanoyl-CoA:phosphate propanoyltransferase (EC 2.3.1.8, 2.3.1.n10), encoded by pta [NT01CX_2225].
- formate + propionyl-CoA(4-) <=> CoA + 2-oxobutanoate in the intracellular. propanoyl-CoA:formate C-propanoyltransferase (EC 2.3.1.54), encoded by pflB [NT01CX_0015] or NT01CX_RS09560 [NT01CX_0385] or NT01CX_RS10120 [NT01CX_0498] or dhaB1 [NT01CX_1220].
- 2 H(+) + CO(2) + 2 reduced ferredoxin + propionyl-CoA(4-) <=> CoA + 2-oxobutanoate + 2 oxidized ferredoxin in the intracellular. 2-oxobutanoate:ferredoxin 2-oxidoreductase (CoA-propanoylating) (EC 1.2.7.1, 1.2.7.2), encoded by NT01CX_RS08400 [NT01CX_0144] or NT01CX_RS08405 [NT01CX_0145] or NT01CX_RS08410 [NT01CX_0146] or NT01CX_RS08415 [NT01CX_0147].
- (S)-lactate + propionyl-CoA(4-) <=> lactoyl-CoA(4-) + propionate in the intracellular. lactoyl-CoA:propanoate CoA-transferase (EC 2.8.3.1), encoded by NT01CX_RS07385 [NT01CX_2372].

Subsystem: Propanoate metabolism